EMBL GEMs Campylobacter fetus subsp testudinum 03 427: Pentose phosphate pathway
Organism: Campylobacter fetus subsp testudinum 03 427
6 reactions and 7 genes.
The model file names no subsystems; reactions are grouped by the subsystem or pathway that their identifiers have in BiGG, VMH, KEGG or MetaCyc, so a group may be only a fragment of its pathway.

1. Sedoheptulose 1,7-bisphosphate D-glyceraldehyde-3-phosphate-lyase (FBA3), EC 4.1.2.13
   Sedoheptulose 1,7-bisphosphate <=> Dihydroxyacetone phosphate + D-Erythrose 4-phosphate  (cytosol)
   Genes: WP_023384607.1

2. Transaldolase (TALA), EC 2.2.1.2
   Glyceraldehyde 3-phosphate + Sedoheptulose 7-phosphate <=> D-Erythrose 4-phosphate + D-Fructose 6-phosphate  (cytosol)
   Genes: WP_023384381.1

3. Transketolase (TKT2), EC 2.2.1.1
   D-Erythrose 4-phosphate + D-Xylulose 5-phosphate <=> D-Fructose 6-phosphate + Glyceraldehyde 3-phosphate  (cytosol)
   Genes: WP_023384023.1 or (WP_023386007.1 and WP_023386008.1)

4. Transketolase (TKT1), EC 2.2.1.1
   Alpha-D-Ribose 5-phosphate + D-Xylulose 5-phosphate <=> Glyceraldehyde 3-phosphate + Sedoheptulose 7-phosphate  (cytosol)
   Genes: WP_023384023.1 or (WP_023386007.1 and WP_023386008.1)

5. Ribose-5-phosphate isomerase (RPI), EC 5.3.1.6
   Alpha-D-Ribose 5-phosphate <=> D-Ribulose 5-phosphate  (cytosol)
   Genes: WP_023385466.1

6. Ribulose 5-phosphate 3-epimerase (RPE), EC 5.1.3.1
   D-Ribulose 5-phosphate <=> D-Xylulose 5-phosphate  (cytosol)
   Genes: WP_023385055.1

Genes: WP_023384607.1, WP_023385055.1, WP_023385466.1, WP_023384381.1, WP_023384023.1, WP_023386007.1, WP_023386008.1